ubiquinol-8 biosynthesis (eukaryotic) in Thalassiosira pseudonana
Subsystem of phaeogem Thalassiosira pseudonana, a genome-scale metabolic model of Thalassiosira pseudonana. It holds 3 reactions and 4 genes.

- S-adenosyl-L-methionine + 2-methoxy-6-all trans-octaprenyl-1,4-benzoquinol → H+ + S-adenosyl-L-homocysteine + 6-methoxy-3-methyl-2-all-trans-octaprenyl-1,4-benzoquinol in the cytosol. 2-Octaprenyl-6-methoxy-benzoquinol methylase, encoded by THAPSDRAFT_5101 and THAPSDRAFT_2325.
- all-trans-octaprenyl diphosphate + 4-Hydroxybenzoate → 4-hydroxy-3-octaprenylbenzoate + diphosphate in the cytosol. Hydroxybenzoate octaprenyltransferase, encoded by THAPSDRAFT_36738.
- S-adenosyl-L-methionine + 3-demethylubiquinol-8 → H+ + ubiquinol-8 + S-adenosyl-L-homocysteine in the cytosol. 3-Dimethylubiquinonol 3-methyltransferase, encoded by THAPS_35408.